Amino sugar and nucleotide sugar metabolism - Chryseobacterium sp. KCF3-3
KEGG pathway chrk00520
Organism: Chryseobacterium sp. KCF3-3 (Prokaryotes > Bacteria > Bacteroidota > Chryseobacterium)
The steps and any description are KEGG's general ones. This genome's genes are matched to them by orthology.
Only part of this genome's gene assignments is listed here.
Class: Metabolism > Glycan biosynthesis and metabolism

UDP-MurNAc biosynthesis, Fru-6P => UDP-MurNAc (module M00995, partly present):
1. D-Fructose 6-phosphate => D-Glucosamine 6-phosphate. L-Glutamine + D-Fructose 6-phosphate <=> L-Glutamate + D-Glucosamine 6-phosphate (R00768, EC 2.6.1.16). Catalysed by glutamine---fructose-6-phosphate transaminase (isomerizing): glmS (KCF3NO3_24830).
2. D-Glucosamine 6-phosphate <=> alpha-D-Glucosamine 1-phosphate. Reaction R02060.
3. alpha-D-Glucosamine 1-phosphate => N-Acetyl-alpha-D-glucosamine 1-phosphate. Reaction R05332.
4. N-Acetyl-alpha-D-glucosamine 1-phosphate => UDP-N-acetyl-alpha-D-glucosamine. Reaction R00416.
5. UDP-N-acetyl-alpha-D-glucosamine => UDP-N-acetyl-3-(1-carboxyvinyl)-D-glucosamine. Phosphoenolpyruvate + UDP-N-acetyl-alpha-D-glucosamine <=> UDP-N-acetyl-3-(1-carboxyvinyl)-D-glucosamine + Orthophosphate (R00660, EC 2.5.1.7). Catalysed by UDP-N-acetylglucosamine 1-carboxyvinyltransferase: murA (KCF3NO3_06910).
6. UDP-N-acetyl-3-(1-carboxyvinyl)-D-glucosamine => UDP-N-acetylmuramate. UDP-N-acetylmuramate + NAD+ <=> UDP-N-acetyl-3-(1-carboxyvinyl)-D-glucosamine + NADH + H+ (R03191, EC 1.3.1.98). Catalysed by UDP-N-acetylmuramate dehydrogenase: murB (KCF3NO3_07060). Alternatively: UDP-N-acetylmuramate + NADP+ <=> UDP-N-acetyl-3-(1-carboxyvinyl)-D-glucosamine + NADPH + H+ (R03192, EC 1.3.1.98). Catalysed by UDP-N-acetylmuramate dehydrogenase: murB.

Further reactions:
alpha-D-Glucose => alpha-D-Glucose 6-phosphate. ATP + alpha-D-Glucose <=> ADP + alpha-D-Glucose 6-phosphate (R01786, EC 2.7.1.2). Catalysed by glucokinase: glk (KCF3NO3_28670).
D-Mannose 6-phosphate <=> D-Mannose 1-phosphate (R01818, EC 5.4.2.8). Catalysed by phosphomannomutase: glmM (KCF3NO3_15350).
UDP-glucose <=> UDP-alpha-D-galactose (R00291, EC 5.1.3.2). Catalysed by UDP-glucose 4-epimerase: galE (KCF3NO3_31750).
alpha-D-Glucose 6-phosphate <=> beta-D-Fructose 6-phosphate (R02740, EC 5.3.1.9). Catalysed by glucose-6-phosphate isomerase: pgi (KCF3NO3_12630).
alpha-D-Glucose 6-phosphate <=> D-Fructose 6-phosphate (R13199, EC 5.3.1.9). Catalysed by glucose-6-phosphate isomerase: pgi.
D-Glucose 1-phosphate => dTDP-glucose. dTTP + D-Glucose 1-phosphate <=> Diphosphate + dTDP-glucose (R02328, EC 2.7.7.24). Catalysed by glucose-1-phosphate thymidylyltransferase: rfbA (KCF3NO3_19480).
D-Fructose => D-Fructose 6-phosphate. ATP + D-Fructose <=> ADP + D-Fructose 6-phosphate (R00760, EC 2.7.1.4). Catalysed by fructokinase: KCF3NO3_28310.
